Organism: Homo sapiens
Category: Metabolite Pathway / Metabolic

Description:
A triglyceride (TG, triacylglycerol, TAG, or triacylglyceride) is an ester derived from glycerol and three fatty acids. Triglycerides are the main constituents of body fat in humans and other animals, as well as vegetable fat. They are also present in the blood to enable the bidirectional transference of adipose fat and blood glucose from the liver, and are a major component of human skin oils. (Wikipedia) De novo biosynthesis of triglycerides is also known as the phosphatidic acid pathway, and it is mainly associated with the liver and adipose tissue. All membrane-localized enzymes are coloured dark green in the image. First, dihydroxyacetone phosphate (or glycerone phosphate) from glycolysis is used by the cytosolic enzyme glycerol-3-phosphate dehydrogenase [NAD(+)] to synthesize sn-glycerol 3-phosphate. Second, the mitochondrial outer membrane enzyme glycerol-3-phosphate acyltransferase esterifies an acyl-group to the sn-1 position of sn-glycerol 3-phosphate to form 1-acyl-sn-glycerol 3-phosphate (lysophosphatidic acid or LPA). The next three steps are localized to the endoplasmic reticulum membrane. The enzyme 1-acyl-sn-glycerol-3-phosphate acyltransferase converts LPA into phosphatidic acid (1,2-diacyl-sn-glycerol 3-phosphate) by esterifying an acyl-group to the sn-2 position of the glycerol backbone. Next, magnesium-dependent phosphatidate phosphatase catalyzes the conversion of phosphatidic acid into diacylglycerol. Last, the enzyme diacylglycerol O-acyltransferase synthesizes triacylglycerol from diacylglycerol and a fatty acyl-CoA.

Proteins:
Glycerol-3-phosphate acyltransferase 1, mitochondrial (GPAM, Q9HCL2); Glycerol-3-phosphate dehydrogenase [NAD(+)], cytoplasmic (GPD1, P21695); 1-acyl-sn-glycerol-3-phosphate acyltransferase alpha (AGPAT1, Q99943); Diacylglycerol O-acyltransferase 1 (DGAT1, O75907); Phosphatidate phosphatase LPIN1 (LPIN1, Q14693)

Metabolites:
Anteisoheptadecanoyl-CoA; Coenzyme A; DG(i-24:0/a-17:0/0:0); Dihydroxyacetone phosphate; Glycerol 3-phosphate; Hydrogen Ion; Isododecanoyl-CoA; Isotetracosanoyl-CoA; LPA(i-24:0/0:0); NAD; NADH; PA(i-24:0/a-17:0); Phosphate; TG(i-24:0/a-17:0/i-12:0); Water

Reactions:
1. NADH + Dihydroxyacetone phosphate + Hydrogen Ion => NAD + Glycerol 3-phosphate; enzyme: Glycerol-3-phosphate dehydrogenase [NAD(+)], cytoplasmic (GPD1)
2. Isotetracosanoyl-CoA + Glycerol 3-phosphate => Coenzyme A + LPA(i-24:0/0:0); enzyme: Glycerol-3-phosphate acyltransferase 1, mitochondrial (GPAM)
3. Anteisoheptadecanoyl-CoA + LPA(i-24:0/0:0) => Coenzyme A + PA(i-24:0/a-17:0); enzyme: 1-acyl-sn-glycerol-3-phosphate acyltransferase alpha (AGPAT1)
4. Water + PA(i-24:0/a-17:0) => DG(i-24:0/a-17:0/0:0) + Phosphate; enzyme: Phosphatidate phosphatase LPIN1 (LPIN1)
5. Isododecanoyl-CoA + DG(i-24:0/a-17:0/0:0) => Coenzyme A + TG(i-24:0/a-17:0/i-12:0); enzyme: Diacylglycerol O-acyltransferase 1 (DGAT1)

Linked pathways:
Glycolysis via Dihydroxyacetone phosphate

References:
PMID 18238778, PMID 21873652, PMID 16214399, PMID 8944226, PMID 24549054, PMID 7772607, PMID 14702039, PMID 17974005

Pathway: De Novo Triacylglycerol Biosynthesis TG(i-24:0/a-17:0/i-12:0) (SMP0042903, PW043807)